agita_genomic (mishakula-group/Dechloromonas_agitata_GSM): arsenate detoxification I
Organism: an organism or community that the file does not name
3 reactions and 17 genes.

reaction | equation | compartment | EC | gene rule | PMID
ATP phosphohydrolase | H2O-c0 + ATP-c0 → Phosphate-c0 + H+-c0 + ADP-c0 | cytosol | 7.1.2.2, 3.6.3.14 | (NZ_KI912532_1_1004629_1003229 and NZ_KI912532_1_1007083_1005554) or NZ_KI912532_1_1418424_1419413 or NZ_KI912532_1_297616_298392 or NZ_KI912532_1_2990090_2991106 or NZ_KI912532_1_694196_692751 | -
phosphate-transporting ATPase | H2O-c0 [cytosol] + ATP-c0 [cytosol] + Phosphate-e0 [extracellular] → 2 Phosphate-c0 [cytosol] + H+-c0 [cytosol] + ADP-c0 [cytosol] | several | 7.3.2.1, 3.6.3.27 | NZ_KI912532_1_1418403_1419461 or NZ_KI912532_1_297616_298392 or NZ_KI912532_1_317115_318116 | -
ATP phosphohydrolase (ferric-ion-transporting) | H2O-c0 [cytosol] + ATP-c0 [cytosol] + fe3-e0 [extracellular] → Phosphate-c0 [cytosol] + H+-c0 [cytosol] + ADP-c0 [cytosol] + fe3-c0 [cytosol] | several | 3.6.3.30 | NZ_KI912532_1_1150488_1151573 or NZ_KI912532_1_1939926_1941341 or NZ_KI912532_1_2236645_2238426 or NZ_KI912532_1_2550256_2552613 or NZ_KI912532_1_3284198_3286096 or NZ_KI912532_1_3369446_3367938 or NZ_KI912532_1_3376002_3377102 or NZ_KI912532_1_3389374_3390687 or NZ_KI912532_1_498289_499968 | -

Genes: NZ_KI912532_1_1004629_1003229, NZ_KI912532_1_1007083_1005554, NZ_KI912532_1_1418424_1419413, NZ_KI912532_1_297616_298392, NZ_KI912532_1_2990090_2991106, NZ_KI912532_1_694196_692751, NZ_KI912532_1_1418403_1419461, NZ_KI912532_1_317115_318116, NZ_KI912532_1_1150488_1151573, NZ_KI912532_1_1939926_1941341, NZ_KI912532_1_2236645_2238426, NZ_KI912532_1_2550256_2552613, NZ_KI912532_1_3284198_3286096, NZ_KI912532_1_3369446_3367938, NZ_KI912532_1_3376002_3377102, NZ_KI912532_1_3389374_3390687, NZ_KI912532_1_498289_499968